One subsystem of bin26_SPAdes_re-assembly_contigs.fa_assembly.RAST.mdl (vicru93/Community-scale-metabolic-modelling-in-AD), a genome-scale metabolic model of an organism or community that the file does not name: 14 reactions and 18 genes.
The model file names no subsystems; reactions are grouped by the subsystem or pathway that their identifiers have in BiGG, VMH, KEGG or MetaCyc, so a group may be only a fragment of its pathway.

reaction | equation | compartment | EC | gene rule | PMID
(R)-2,3-Dihydroxy-3-methylpentanoate:NADP+ oxidoreductase (isomerizing) | NADP + 2,3-Dihydroxy-3-methylvalerate <-> NADPH + H+ + (R)-3-Hydroxy-3-methyl-2-oxopentanoate | cytosol | 1.1.1.86 | bin26_SPAdes_re-assembly_contigs.fa_assembly.RAST.CDS.1662 or (bin26_SPAdes_re-assembly_contigs.fa_assembly.RAST.CDS.1662_mRNA and bin26_SPAdes_re-assembly_contigs.fa_assembly.RAST.CDS.1662) | -
(S)-2-Aceto-2-hydroxybutanoate:NADP+ oxidoreductase (isomerizing) | 2-Aceto-2-hydroxybutanoate <-> (R)-3-Hydroxy-3-methyl-2-oxopentanoate | cytosol | 1.1.1.86, 5.4.99.3 | bin26_SPAdes_re-assembly_contigs.fa_assembly.RAST.CDS.1662 or (bin26_SPAdes_re-assembly_contigs.fa_assembly.RAST.CDS.1662_mRNA and bin26_SPAdes_re-assembly_contigs.fa_assembly.RAST.CDS.1662) | -
3-Isopropylmalate hydro-lyase | 3-Isopropylmalate <-> H2O + 2-Isopropylmaleate | cytosol | 4.2.1.33 | bin26_SPAdes_re-assembly_contigs.fa_assembly.RAST.CDS.1045 and bin26_SPAdes_re-assembly_contigs.fa_assembly.RAST.CDS.1045_mRNA | -
2-Isopropylmalate hydro-lyase | 2-Isopropylmalate <-> H2O + 2-Isopropylmaleate | cytosol | 4.2.1.33 | bin26_SPAdes_re-assembly_contigs.fa_assembly.RAST.CDS.1045 and bin26_SPAdes_re-assembly_contigs.fa_assembly.RAST.CDS.1045_mRNA | -
3-Isopropylmalate:NAD+ oxidoreductase | NAD + 3-Isopropylmalate <-> NADH + H+ + 2-isopropyl-3-oxosuccinate | cytosol | 1.1.1.85 | bin26_SPAdes_re-assembly_contigs.fa_assembly.RAST.CDS.1303_mRNA and bin26_SPAdes_re-assembly_contigs.fa_assembly.RAST.CDS.1303 | -
2-Oxo-4-methyl-3-carboxypentanoate decarboxylation | H+ + 2-isopropyl-3-oxosuccinate -> CO2 + 4MOP | cytosol | - | - | -
(R)-2,3-Dihydroxy-3-methylpentanoate hydro-lyase | 2,3-Dihydroxy-3-methylvalerate -> H2O + 3MOP | cytosol | 4.2.1.9 | bin26_SPAdes_re-assembly_contigs.fa_assembly.RAST.CDS.480 and bin26_SPAdes_re-assembly_contigs.fa_assembly.RAST.CDS.480_mRNA | -
(2R,3S)-3-methylmalate:NAD+ oxidoreductase | NADH + CO2 + 2-Oxobutyrate <-> NAD + D-erythro-3-Methylmalate | cytosol | 1.1.1.85 | bin26_SPAdes_re-assembly_contigs.fa_assembly.RAST.CDS.1303_mRNA and bin26_SPAdes_re-assembly_contigs.fa_assembly.RAST.CDS.1303 | -
(R)-2,3-Dihydroxy-3-methylbutanoate:NADP+ oxidoreductase (isomerizing) | NADP + 2,3-Dihydroxy-isovalerate <-> NADPH + H+ + 2-Oxo-3-hydroxyisovalerate | cytosol | 1.1.1.86 | bin26_SPAdes_re-assembly_contigs.fa_assembly.RAST.CDS.1662 or (bin26_SPAdes_re-assembly_contigs.fa_assembly.RAST.CDS.1662_mRNA and bin26_SPAdes_re-assembly_contigs.fa_assembly.RAST.CDS.1662) | -
rxn05109 | H2O + Pyruvate + Acetyl-CoA -> CoA + H+ + D-Citramalate | cytosol | 2.3.1.182 | bin26_SPAdes_re-assembly_contigs.fa_assembly.RAST.CDS.1302 and bin26_SPAdes_re-assembly_contigs.fa_assembly.RAST.CDS.1302_mRNA | -
pyruvate:2-oxobutanoate acetaldehydetransferase (decarboxylating) | Pyruvate + H+ + 2-Oxobutyrate -> CO2 + 2-Aceto-2-hydroxybutanoate | cytosol | 2.2.1.6 | bin26_SPAdes_re-assembly_contigs.fa_assembly.RAST.CDS.1660_mRNA and bin26_SPAdes_re-assembly_contigs.fa_assembly.RAST.CDS.1660 and bin26_SPAdes_re-assembly_contigs.fa_assembly.RAST.CDS.1661 and bin26_SPAdes_re-assembly_contigs.fa_assembly.RAST.CDS.1317_mRNA and bin26_SPAdes_re-assembly_contigs.fa_assembly.RAST.CDS.1661_mRNA and bin26_SPAdes_re-assembly_contigs.fa_assembly.RAST.CDS.1317 | -
pyruvate:pyruvate acetaldehydetransferase (decarboxylating) | 2 Pyruvate + H+ -> CO2 + (2S)-2-hydroxy-2-methyl-3-oxobutanoate | cytosol | 2.2.1.6, 4.1.3.18 | bin26_SPAdes_re-assembly_contigs.fa_assembly.RAST.CDS.1660_mRNA and bin26_SPAdes_re-assembly_contigs.fa_assembly.RAST.CDS.1660 and bin26_SPAdes_re-assembly_contigs.fa_assembly.RAST.CDS.1661 and bin26_SPAdes_re-assembly_contigs.fa_assembly.RAST.CDS.1317_mRNA and bin26_SPAdes_re-assembly_contigs.fa_assembly.RAST.CDS.1661_mRNA and bin26_SPAdes_re-assembly_contigs.fa_assembly.RAST.CDS.1317 | -
(R)-2,3-Dihydroxy-3-methylbutanoate hydro-lyase | (2R)-2,3-dihydroxy-3-methylbutanoate -> H2O + 3-Methyl-2-oxobutanoate | cytosol | 4.2.1.9 | bin26_SPAdes_re-assembly_contigs.fa_assembly.RAST.CDS.480 and bin26_SPAdes_re-assembly_contigs.fa_assembly.RAST.CDS.480_mRNA | -
acetyl-CoA:3-methyl-2-oxobutanoate C-acetyltransferase (thioester-hydrolysing, carboxymethyl-forming) | H2O + Acetyl-CoA + 3-Methyl-2-oxobutanoate -> CoA + H+ + 2-Isopropylmalate | cytosol | 4.1.3.12, 2.3.3.13 | bin26_SPAdes_re-assembly_contigs.fa_assembly.RAST.CDS.1046 and bin26_SPAdes_re-assembly_contigs.fa_assembly.RAST.CDS.1046_mRNA | -

Subsystem: Valine, leucine and isoleucine biosynthesis